Cysteine and methionine metabolism in Bifidobacterium thermacidophilum (metagenomic species pangenome msp_1099c)
Subsystem of Gut microbiome atlas model msp_1099c, a genome-scale metabolic model of Bifidobacterium thermacidophilum (metagenomic species pangenome msp_1099c). It holds 24 reactions.
The model file names no subsystems; reactions are grouped by the subsystem or pathway that their identifiers have in BiGG, VMH, KEGG or MetaCyc, so a group may be only a fragment of its pathway.

reaction | equation | compartment | EC | gene rule | PMID
rxn00426: L-Serine hydro-lyase (deaminating) | L-Serine <-> H2O + Dehydroalanine | cytosol | 4.3.1.17 | - | -
rxn01021: Methylthioadenosine methylthioribohydrolase | H2O + 5-Methylthioadenosine <-> Adenine + 5-Methylthio-D-ribose | cytosol | 3.2.2.16, 3.2.2.9 | - | -
rxn00143: S-Adenosyl-L-homocysteine homocysteinylribohydrolase | H2O + S-Adenosyl-homocysteine <-> Adenine + S-Ribosylhomocysteine | cytosol | 3.2.2.9 | - | -
rxn01303: Acetyl-CoA:L-homoserine O-acetyltransferase | Acetyl-CoA + L-Homoserine -> CoA + O-Acetyl-L-homoserine | cytosol | 2.3.1.31 | - | -
rxn00952: O-Acetyl-L-homoserine acetate-lyase (adding methanethiol) | H2S + O-Acetyl-L-homoserine -> Acetate + H+ + Homocysteine | cytosol | 2.5.1.49, 4.2.99.8, 4.2.99.10 | - | -
rxn02246: O3-Acetyl-L-serine acetate-lyase (adding hydrogen sulfide) | Acetate + S-sulfocysteine -> H2S2O3 + O-Acetyl-L-serine | cytosol | 2.5.1.47, 2.5.1.48 | - | -
rxn06078: O-Acetyl-L-homoserine acetate-lyase (adding methanethiol) | H2S2O3 + O-Acetyl-L-homoserine + trdrd -> Acetate + Sulfite + Homocysteine + trdox | cytosol | 2.5.1.49 | - | -
rxn02302: O-Acetyl-L-homoserine succinate-lyase (adding cysteine) | L-Cysteine + O-Acetyl-L-homoserine <-> Acetate + Cystathionine | cytosol | 2.5.1.49, 4.2.99.9 | - | -
rxn00141: S-Adenosyl-L-homocysteine hydrolase | Adenosine + Homocysteine -> H2O + S-Adenosyl-homocysteine | cytosol | 3.3.1.1 | - | -
rxn00452: S-Adenosyl-L-methionine:L-homocysteine S-methyltransferase | S-Adenosyl-L-methionine + Homocysteine -> S-Adenosyl-homocysteine + L-Methionine + H+ | cytosol | 2.1.1.10 | - | -
rxn00126: ATP:L-methione S-adenosyltransferase | H2O + ATP + L-Methionine <-> Phosphate + PPi + S-Adenosyl-L-methionine | cytosol | 2.5.1.6 | - | -
rxn06799: S-Adenosyl-L-methionine:DNA (cytosine-5-)-methyltransferase | S-Adenosyl-L-methionine + DNA cytosine -> S-Adenosyl-homocysteine + H+ + DNA 5-methylcytosine | cytosol | 2.1.1.37 | - | -
rxn05108: 2-keto-4-methylthiobutyrate transamination | L-Glutamate + 4-methylthio 2-oxobutyrate <-> 2-Oxoglutarate + L-Methionine | cytosol | 2.6.1.5, 2.6.1.57 | - | -
rxn00647: L-Cysteine:2-oxoglutarate aminotransferase | 2-Oxoglutarate + L-Cysteine <-> L-Glutamate + Mercaptopyruvate | cytosol | 2.6.1.3, 2.6.1.1 | - | -
rxn01757: L-Cysteate:2-oxoglutarate aminotransferase | 2-Oxoglutarate + L-Cysteate <-> L-Glutamate + 3-Sulfopyruvate | cytosol | 2.6.1.1 | - | -
rxn01906: 3-Sulfino-L-alanine:2-oxoglutarate aminotransferase | L-Glutamate + 3-Sulfinopyruvate -> 2-Oxoglutarate + 3-Sulfinoalanine | cytosol | 2.6.1.1 | - | -
rxn04934: (R)-2-hydroxyacid:NAD+ oxidoreductase | NADH + H+ + 3-Sulfopyruvate -> NAD + (2R)-3-Sulfolactate | cytosol | 1.1.1.272 | - | -
rxn02228: 3-Mercaptolactate:NAD+ oxidoreductase | NADH + H+ + Mercaptopyruvate -> NAD + 3-Mercaptolactate | cytosol | 1.1.1.27 | - | -
rxn00693: 5-Methyltetrahydrofolate:L-homocysteine S-methyltransferase | 5-Methyltetrahydrofolate + Homocysteine -> L-Methionine + Tetrahydrofolate | cytosol | 2.1.1.13, 2.1.1.14 | - | -
rxn03052: 5-Methyltetrahydropteroyltri-L-glutamate:L-homocysteine | 5-Methyltetrahydropteroyltri-L-glutamate + Homocysteine -> L-Methionine + Tetrahydropteroyltri-L-glutamate | cytosol | 2.1.1.14 | - | -
rxn00649: O3-Acetyl-L-serine acetate-lyase (adding hydrogen sulfide) | H2S + O-Acetyl-L-serine -> Acetate + H+ + L-Cysteine | cytosol | 2.5.1.47, 2.5.1.65, 4.2.99.8 | - | -
rxn00566: L-Cysteine L-homocysteine-lyase (deaminating) | H2O + L-Cysteine -> NH3 + Pyruvate + H2S | cytosol | 4.1.99.1, 4.4.1.1, 4.4.1.8 | - | -
rxn01735: L-Cystine Lysteine-lyase (deaminating) | H2O + L-Cystine <-> NH3 + Pyruvate + Thiocysteine | cytosol | 4.4.1.1, 4.4.1.8 | - | -
rxn01304: Succinyl-CoA:L-homoserine O-succinyltransferase | Succinyl-CoA + L-Homoserine -> CoA + O-Succinyl-L-homoserine | cytosol | 2.3.1.46 | - | -